Pathway: Lysine degradation - Saccharolobus islandicus Y.N.15.51
KEGG pathway sin00310
Organism: Saccharolobus islandicus Y.N.15.51 (Prokaryotes > Archaea > Thermoproteota > Saccharolobus)
Genes are placed on KEGG's reference pathway by orthology. The organism may not use every step.
Class: Metabolism > Amino acid metabolism

[Reactions]
  Crotonoyl-CoA => (S)-3-Hydroxybutanoyl-CoA. (S)-3-Hydroxybutanoyl-CoA <=> Crotonoyl-CoA + H2O (R03026, EC 4.2.1.17). Catalysed by enoyl-CoA hydratase: YN1551_3051.
  Acetoacetyl-CoA => Acetyl-CoA. 2 Acetyl-CoA <=> CoA + Acetoacetyl-CoA (R00238, EC 2.3.1.9). Catalysed by acetyl-CoA C-acetyltransferase: YN1551_0321, YN1551_1246, YN1551_1856, YN1551_1857, YN1551_2034, YN1551_2779, YN1551_2980, YN1551_3050.
  Enzyme N6-(dihydrolipoyl)lysine => Enzyme N6-(lipoyl)lysine. Enzyme N6-(dihydrolipoyl)lysine + NAD+ <=> Enzyme N6-(lipoyl)lysine + NADH + H+ (R07618, EC 1.8.1.4). Catalysed by dihydrolipoyl dehydrogenase: YN1551_1757, YN1551_2049, YN1551_3112.
